Cardiolipin Biosynthesis CL(a-13:0/i-18:0/i-16:0/a-17:0) (SMP0047372, PW048278)

Organism: Homo sapiens
Category: Disease

Summary:
Cardiolipin (CL) is an important component of the inner mitochondrial membrane where it constitutes about 20% of the total lipid composition. It is essential for the optimal function of numerous enzymes that are involved in mitochondrial energy metabolism. (Wikipedia) Cardiolipin biosynthesis occurs mainly in the mitochondria, but there also exists an alternative synthesis route for CDP-diacylglycerol that takes place in the endoplasmic reticulum. This second route may supplement this pathway. All membrane-localized enzymes are coloured dark green in the image. First, dihydroxyacetone phosphate (or glycerone phosphate) from glycolysis is used by the cytosolic enzyme glycerol-3-phosphate dehydrogenase [NAD(+)] to synthesize sn-glycerol 3-phosphate. Second, the mitochondrial outer membrane enzyme glycerol-3-phosphate acyltransferase esterifies an acyl-group to the sn-1 position of sn-glycerol 3-phosphate to form 1-acyl-sn-glycerol 3-phosphate (lysophosphatidic acid or LPA). Third, the enzyme 1-acyl-sn-glycerol-3-phosphate acyltransferase converts LPA into phosphatidic acid (PA or 1,2-diacyl-sn-glycerol 3-phosphate) by esterifying an acyl-group to the sn-2 position of the glycerol backbone. PA is then transferred to the inner mitochondrial membrane to continue cardiolipin synthesis. Fourth, magnesium-dependent phosphatidate cytidylyltransferase catalyzes the conversion of PA into CDP-diacylglycerol. Fifth, CDP-diacylglycerol--glycerol-3-phosphate 3-phosphatidyltransferase synthesizes phosphatidylglycerophosphate (PGP). Sixth, phosphatidylglycerophosphatase and protein-tyrosine phosphatase dephosphorylates PGP to form phosphatidylglycerol (PG). Last, cardiolipin synthase catalyzes the synthesis of cardiolipin by transferring a phosphatidyl group from a second CDP-diacylglycerol to PG. It requires a divalent metal cation cofactor. Newly synthesized cardiolipins undergo remodeling, a process carried out by the enzyme tafazzin. A mutated tafazzin gene disrupts this post-synthetic remodeling and causes Barth syndrome (BTHS), an X-linked human disease (PMID: 16973164). BTHS patients seem to lack acyl specificity and consequently, many potential cardiolipin species can exist (PMID: 16226238).

Reactions and transport:
1. NADH + Dihydroxyacetone phosphate + Hydrogen Ion => NAD + Glycerol 3-phosphate; catalysed by Glycerol-3-phosphate dehydrogenase [NAD(+)], cytoplasmic (GPD1)
2. Anteisotridecanoyl-CoA + Glycerol 3-phosphate => Coenzyme A + LPA(a-13:0/0:0); catalysed by Glycerol-3-phosphate acyltransferase 1, mitochondrial (GPAM)
3. Isooctadecanoyl-CoA + LPA(a-13:0/0:0) => Coenzyme A + PA(a-13:0/i-18:0); catalysed by 1-acyl-sn-glycerol-3-phosphate acyltransferase epsilon (AGPAT5)
4. Cytidine triphosphate + PA(a-13:0/i-18:0) => CDP-DG(a-13:0/i-18:0) + Pyrophosphate; catalysed by Phosphatidate cytidylyltransferase 2 (CDS2); EC 2.7.7.41
5. CDP-DG(a-13:0/i-18:0) + Glycerol 3-phosphate => Cytidine monophosphate + PGP(a-13:0/i-18:0); catalysed by CDP-diacylglycerol--glycerol-3-phosphate 3-phosphatidyltransferase, mitochondrial (PGS1); EC 2.7.8.5
6. Water + PGP(a-13:0/i-18:0) => PG(a-13:0/i-18:0) + Phosphate; catalysed by Phosphatidylglycerophosphatase and protein-tyrosine phosphatase 1 (PTPMT1)
7. PG(a-13:0/i-18:0) + CDP-DG(i-16:0/a-17:0) => Cytidine monophosphate + CL(a-13:0/i-18:0/i-16:0/a-17:0); catalysed by Cardiolipin synthase (CRLS1)

Linked pathways:
Glycolysis via Dihydroxyacetone phosphate

Proteins:
Phosphatidate cytidylyltransferase 2 (CDS2, O95674); Cardiolipin synthase (CRLS1, Q9UJA2); CDP-diacylglycerol--glycerol-3-phosphate 3-phosphatidyltransferase, mitochondrial (PGS1, Q32NB8); Glycerol-3-phosphate acyltransferase 1, mitochondrial (GPAM, Q9HCL2); Glycerol-3-phosphate dehydrogenase [NAD(+)], cytoplasmic (GPD1, P21695); Phosphatidylglycerophosphatase and protein-tyrosine phosphatase 1 (PTPMT1, Q8WUK0); 1-acyl-sn-glycerol-3-phosphate acyltransferase epsilon (AGPAT5, Q9NUQ2)

Metabolites:
Anteisotridecanoyl-CoA; CDP-DG(a-13:0/i-18:0); CDP-DG(i-16:0/a-17:0); CL(a-13:0/i-18:0/i-16:0/a-17:0); Coenzyme A; Cytidine monophosphate; Cytidine triphosphate; Dihydroxyacetone phosphate; Glycerol 3-phosphate; Hydrogen Ion; Isooctadecanoyl-CoA; LPA(a-13:0/0:0); NAD; NADH; PA(a-13:0/i-18:0); PG(a-13:0/i-18:0); PGP(a-13:0/i-18:0); Phosphate; Pyrophosphate; Water

References:
PMID 16678169, PMID 21173190, PMID 22409430, PMID 18238778, PMID 16460752, PMID 24549054, PMID 7772607, PMID 14702039, PMID 17974005